Limonene and pinene degradation in Salmonella enterica subsp. enterica serovar Typhimurium str. 798
Subsystem of Path2Models BMID000000141244, a genome-scale metabolic model of Salmonella enterica subsp. enterica serovar Typhimurium str. 798. It holds 2 reactions and 2 genes.
The model assigns no subsystems; reactions are grouped by the KEGG pathway of their KEGG reaction, so a group may be only a fragment of its pathway. Arrows are two-way because the pipeline did not curate directions.

reaction | equation | compartment | EC | gene rule | PMID
MNXR4971_i: trans-2-Methyl-5-isopropylhexa-2,5-dienoyl-CoA hydro-lyase | 3-Hydroxy-2,6-dimethyl-5-methylene-heptanoyl-CoA <-> trans-2-Methyl-5-isopropylhexa-2,5-dienoyl-CoA + H2O | intracellular | 4.2.1.17 | UMN798_2576 or UMN798_4321 | -
MNXR1023_i: cis-2-Methyl-5-isopropylhexa-2,5-dienoyl-CoA hydro-lyase | 3-Hydroxy-2,6-dimethyl-5-methylene-heptanoyl-CoA <-> cis-2-Methyl-5-isopropylhexa-2,5-dienoyl-CoA + H2O | intracellular | 4.2.1.17 | UMN798_2576 or UMN798_4321 | -